# Valine, leucine and isoleucine degradation - Sphingobacterium sp. CZ-2
KEGG pathway sphz00280
Organism: Sphingobacterium sp. CZ-2 (Prokaryotes > Bacteria > Bacteroidota > Sphingobacterium)
Genes are placed on KEGG's reference pathway by orthology. The organism may not use every step.
Class: Metabolism > Amino acid metabolism

[Reactions]
* L-Leucine <=> 4-Methyl-2-oxopentanoate. L-Leucine + 2-Oxoglutarate <=> 4-Methyl-2-oxopentanoate + L-Glutamate (R01090, EC 2.6.1.42). Catalysed by branched-chain amino acid aminotransferase: E3D81_02165, E3D81_03120, E3D81_08600.
* Enzyme N6-(dihydrolipoyl)lysine => Enzyme N6-(lipoyl)lysine. Enzyme N6-(dihydrolipoyl)lysine + NAD+ <=> Enzyme N6-(lipoyl)lysine + NADH + H+ (R07618, EC 1.8.1.4). Catalysed by dihydrolipoyl dehydrogenase: lpdA (E3D81_02870), lpdA (E3D81_02885).
* 3-Methylcrotonyl-CoA => 3-Methylglutaconyl-CoA. ATP + 3-Methylcrotonyl-CoA + HCO3- <=> ADP + Orthophosphate + 3-Methylglutaconyl-CoA (R04138, EC 6.4.1.4). Catalysed by 3-methylcrotonyl-CoA carboxylase beta subunit: E3D81_00035.
* (S)-3-Hydroxy-3-methylglutaryl-CoA => Acetoacetate. (S)-3-Hydroxy-3-methylglutaryl-CoA <=> Acetyl-CoA + Acetoacetate (R01360, EC 4.1.3.4). Catalysed by hydroxymethylglutaryl-CoA lyase: E3D81_00025.
* L-Leucine <=> 4-Methyl-2-oxopentanoate. L-Leucine + H2O + NAD+ <=> 4-Methyl-2-oxopentanoate + Ammonia + NADH + H+ (R01088, EC 1.4.1.9). Catalysed by leucine dehydrogenase: E3D81_06895.
* 2-Methylbut-2-enoyl-CoA => (2S,3S)-3-Hydroxy-2-methylbutanoyl-CoA. (2S,3S)-3-Hydroxy-2-methylbutanoyl-CoA <=> 2-Methylbut-2-enoyl-CoA + H2O (R04204, EC 4.2.1.17). Catalysed by 3-hydroxyacyl-CoA dehydrogenase / enoyl-CoA hydratase / 3-hydroxybutyryl-CoA epimerase: E3D81_13870.
* (2S,3S)-3-Hydroxy-2-methylbutanoyl-CoA <=> 2-Methylacetoacetyl-CoA. (2S,3S)-3-Hydroxy-2-methylbutanoyl-CoA + NAD+ <=> 2-Methylacetoacetyl-CoA + NADH + H+ (R04203, EC 1.1.1.35). Catalysed by 3-hydroxyacyl-CoA dehydrogenase / enoyl-CoA hydratase / 3-hydroxybutyryl-CoA epimerase: E3D81_13870.
* 2-Methylacetoacetyl-CoA => Propanoyl-CoA + Acetyl-CoA. Propanoyl-CoA + Acetyl-CoA <=> CoA + 2-Methylacetoacetyl-CoA (R00927, EC 2.3.1.16). Catalysed by acetyl-CoA acyltransferase: E3D81_14695.
* Acetyl-CoA <=> Acetoacetyl-CoA. 2 Acetyl-CoA <=> CoA + Acetoacetyl-CoA (R00238, EC 2.3.1.16, 2.3.1.9). Catalysed by acetyl-CoA C-acetyltransferase: E3D81_02105; acetyl-CoA acyltransferase: E3D81_14695.
* 2-Methylprop-2-enoyl-CoA => (S)-3-Hydroxyisobutyryl-CoA. 2-Methylprop-2-enoyl-CoA + H2O <=> (S)-3-Hydroxyisobutyryl-CoA (R04224, EC 4.2.1.17). Catalysed by 3-hydroxyacyl-CoA dehydrogenase / enoyl-CoA hydratase / 3-hydroxybutyryl-CoA epimerase: E3D81_13870.
* (S)-3-Hydroxyisobutyrate <=> (S)-Methylmalonate semialdehyde. (S)-3-Hydroxyisobutyrate + NAD+ <=> (S)-Methylmalonate semialdehyde + NADH + H+ (R05066, EC 1.1.1.31). Catalysed by 3-hydroxyisobutyrate dehydrogenase: E3D81_13555.
* (S)-Methylmalonate semialdehyde => Methylmalonate. (S)-Methylmalonate semialdehyde + NAD+ + H2O <=> Methylmalonate + NADH + H+ (R03869, EC 1.2.1.3). Catalysed by aldehyde dehydrogenase (NAD+): E3D81_00835.
* 3-Methylcrotonyl-CoA <=> 3-Hydroxyisovaleryl-CoA. 3-Hydroxyisovaleryl-CoA <=> 3-Methylcrotonyl-CoA + H2O (R04137, EC 4.2.1.17). Catalysed by 3-hydroxyacyl-CoA dehydrogenase / enoyl-CoA hydratase / 3-hydroxybutyryl-CoA epimerase: E3D81_13870.
* Acetoacetate <=> Acetoacetyl-CoA. Succinyl-CoA + Acetoacetate <=> Succinate + Acetoacetyl-CoA (R00410, EC 2.8.3.5). Catalysed by 3-oxoacid CoA-transferase subunit A: E3D81_02110; 3-oxoacid CoA-transferase subunit B: E3D81_02100.
* L-Valine <=> 3-Methyl-2-oxobutanoic acid. L-Valine + 2-Oxoglutarate <=> 3-Methyl-2-oxobutanoic acid + L-Glutamate (R01214, EC 2.6.1.42). Catalysed by branched-chain amino acid aminotransferase: E3D81_02165, E3D81_03120, E3D81_08600.
* L-Valine <=> 3-Methyl-2-oxobutanoic acid. L-Valine + H2O + NAD+ <=> 3-Methyl-2-oxobutanoic acid + Ammonia + NADH + H+ (R01434, EC 1.4.1.9). Catalysed by leucine dehydrogenase: E3D81_06895.
* L-Isoleucine <=> (S)-3-Methyl-2-oxopentanoic acid. L-Isoleucine + 2-Oxoglutarate <=> (S)-3-Methyl-2-oxopentanoic acid + L-Glutamate (R02199, EC 2.6.1.42). Catalysed by branched-chain amino acid aminotransferase: E3D81_02165, E3D81_03120, E3D81_08600.
